A KEGG organism pathway
Organism: Campylobacter coli RM5611 (Prokaryotes > Bacteria > Campylobacterota > Campylobacter)
Projected from a reference pathway through KEGG orthologs, so not all of it need apply to this organism.

Reaction sequence 1
1) UDP-N-acetyl-alpha-D-glucosamine => UDP-2-acetamido-2,6-dideoxy-beta-L-arabino-hexos-4-ulose. UDP-N-acetyl-alpha-D-glucosamine <=> UDP-2-acetamido-2,6-dideoxy-beta-L-arabino-hexos-4-ulose + H2O (R09697, EC 4.2.1.115). Catalysed by UDP-N-acetylglucosamine 4,6-dehydratase: YSU_02420.
2) UDP-2-acetamido-2,6-dideoxy-beta-L-arabino-hexos-4-ulose => UDP-4-amino-4,6-dideoxy-N-acetyl-beta-L-altrosamine. UDP-4-amino-4,6-dideoxy-N-acetyl-beta-L-altrosamine + 2-Oxoglutarate <=> UDP-2-acetamido-2,6-dideoxy-beta-L-arabino-hexos-4-ulose + L-Glutamate (R09825, EC 2.6.1.92). Catalysed by UDP-4-amino-4,6-dideoxy-L-N-acetyl-beta-L-altrosamine transaminase: YSU_02415.
3) UDP-4-amino-4,6-dideoxy-N-acetyl-beta-L-altrosamine => UDP-2,4-bis(acetamido)-2,4,6-trideoxy-beta-L-altropyranose. UDP-4-amino-4,6-dideoxy-N-acetyl-beta-L-altrosamine + Acetyl-CoA <=> UDP-2,4-bis(acetamido)-2,4,6-trideoxy-beta-L-altropyranose + CoA (R09842, EC 2.3.1.202). Catalysed by UDP-4-amino-4,6-dideoxy-N-acetyl-beta-L-altrosamine N-acetyltransferase: YSU_02295.
4) UDP-2,4-bis(acetamido)-2,4,6-trideoxy-beta-L-altropyranose => 2,4-Bis(acetamido)-2,4,6-trideoxy-beta-L-altropyranose. UDP-2,4-bis(acetamido)-2,4,6-trideoxy-beta-L-altropyranose + H2O <=> 2,4-Bis(acetamido)-2,4,6-trideoxy-beta-L-altropyranose + UDP (R09834, EC 3.6.1.57). Catalysed by UDP-2,4-diacetamido-2,4,6-trideoxy-beta-L-altropyranose hydrolase: YSU_02300.
5) 2,4-Bis(acetamido)-2,4,6-trideoxy-beta-L-altropyranose => Pseudaminic acid. 2,4-Bis(acetamido)-2,4,6-trideoxy-beta-L-altropyranose + Phosphoenolpyruvate + H2O <=> Pseudaminic acid + Orthophosphate (R09841, EC 2.5.1.97). Catalysed by pseudaminic acid synthase: YSU_02275.
6) Pseudaminic acid => CMP-pseudaminic acid. Pseudaminic acid + CTP <=> CMP-pseudaminic acid + Diphosphate (R09843, EC 2.7.7.81). Catalysed by pseudaminic acid cytidylyltransferase: YSU_02305.

Reaction sequence 2 (genes listed for only part of it)
1) D-Glucose 1-phosphate => dTDP-glucose. dTTP + D-Glucose 1-phosphate <=> Diphosphate + dTDP-glucose (R02328, EC 2.7.7.24). Catalysed by glucose-1-phosphate thymidylyltransferase: YSU_03265.
2) dTDP-glucose => dTDP-4-oxo-6-deoxy-D-glucose. dTDP-glucose <=> dTDP-4-oxo-6-deoxy-D-glucose + H2O (R06513, EC 4.2.1.46). Catalysed by dTDP-glucose 4,6-dehydratase: YSU_03270.
3) dTDP-4-oxo-6-deoxy-D-glucose => dTDP-4-dehydro-beta-L-rhamnose. Reaction R06514. No gene is listed for this step.
4) dTDP-4-dehydro-beta-L-rhamnose => dTDP-L-rhamnose. Reaction R02777. No gene is listed for this step.

Further reactions
* UDP-N-acetyl-alpha-D-glucosamine => UDP-2-acetamido-4-dehydro-2,6-dideoxyglucose. UDP-N-acetyl-alpha-D-glucosamine <=> UDP-2-acetamido-4-dehydro-2,6-dideoxyglucose + H2O (R10266, EC 4.2.1.135). Catalysed by UDP-N-acetylglucosamine 4,6-dehydratase: YSU_03400.
* UDP-2-acetamido-2-deoxy-alpha-D-ribo-hex-3-uluronate => UDP-2-acetamido-3-amino-2,3-dideoxy-alpha-D-glucuronate. UDP-2-acetamido-2-deoxy-alpha-D-ribo-hex-3-uluronate + L-Glutamate <=> UDP-2-acetamido-3-amino-2,3-dideoxy-alpha-D-glucuronate + 2-Oxoglutarate (R10141, EC 2.6.1.98). Catalysed by UDP-2-acetamido-2-deoxy-ribo-hexuluronate aminotransferase: YSU_06325.
* UDP-2-acetamido-3-amino-2,3-dideoxy-alpha-D-glucuronate => UDP-2,3-diacetamido-2,3-dideoxy-alpha-D-glucuronate. Acetyl-CoA + UDP-2-acetamido-3-amino-2,3-dideoxy-alpha-D-glucuronate <=> CoA + UDP-2,3-diacetamido-2,3-dideoxy-alpha-D-glucuronate (R10100, EC 2.3.1.201). Catalysed by UDP-2-acetamido-3-amino-2,3-dideoxy-glucuronate N-acetyltransferase: YSU_03285.
* GDP-4-dehydro-6-deoxy-D-mannose => GDP-4-amino-4,6-dideoxy-alpha-D-mannose. GDP-4-amino-4,6-dideoxy-alpha-D-mannose + 2-Oxoglutarate <=> GDP-4-dehydro-6-deoxy-D-mannose + L-Glutamate (R10460, EC 2.6.1.102). Catalysed by perosamine synthetase: YSU_02260.
* D-Glucose 1-phosphate <=> UDP-glucose. UTP + D-Glucose 1-phosphate <=> Diphosphate + UDP-glucose (R00289, EC 2.7.7.9). Catalysed by UTP--glucose-1-phosphate uridylyltransferase: YSU_01245.
* N-Acetyl-alpha-D-glucosamine 1-phosphate => UDP-N-acetyl-alpha-D-glucosamine. UTP + N-Acetyl-alpha-D-glucosamine 1-phosphate <=> Diphosphate + UDP-N-acetyl-alpha-D-glucosamine (R00416, EC 2.7.7.23). Catalysed by bifunctional UDP-N-acetylglucosamine pyrophosphorylase / glucosamine-1-phosphate N-acetyltransferase: glmU (YSU_04940).

Other genes on the map
* YSU_03350: UDP-galactose-4-epimerase [K01784; EC 5.1.3.2]
* YSU_01785: NAD-dependent epimerase [K01784; EC 5.1.3.2]

This pathway is O-Antigen nucleotide sugar biosynthesis - Campylobacter coli RM5611.
KEGG pathway ccoi00541
Class: Metabolism > Glycan biosynthesis and metabolism

Modules complete in this genome
* CMP-KDO biosynthesis, ribulose-5P => CMP-KDO (M00063)
* ADP-LDmanHep biosynthesis, sedoheptulose-7P => ADP-LDmanHep (M00064)
* CMP-Pse5Ac7Ac biosynthesis, UDP-GlcNAc => CMP-Pse5Ac7Ac (M01007)
* UDP-BacNAc4NAc biosynthesis, UDP-GlcNAc => UDP-BacNAc4NAc (M01010)
* CMP-Leg5Ac7Ac biosynthesis, UDP-BacNAc4NAc => CMP-Leg5Ac7Ac (M01011)
